One subsystem of Lactobacillus zymae DSM 19395 (Tjmoutinho/Lactobacillus), a genome-scale metabolic model of Levilactobacillus zymae DSM 19395: 6 reactions and 1 gene.
The model file names no subsystems; reactions are grouped by the subsystem or pathway that their identifiers have in BiGG, VMH, KEGG or MetaCyc, so a group may be only a fragment of its pathway.

reaction | equation | compartment | EC | gene rule | PMID
hydroxycinnamoyl-CoA:anthocyanidin 3,5-diglucoside 5-O-glucoside-6'''-O-hydroxycinnamoyltransferase | 4-Coumaroyl-CoA + Pelargonin <=> CoA + Pelargonidin 3-O-beta-D-glucoside 5-O-(6-coumaroyl-beta-D-glucoside) | cytosol | 2.3.1.153 | 1423817_._3_._peg_._980 | -
hydroxycinnamoyl-CoA:anthocyanidin 3,5-diglucoside 5-O-glucoside-6'''-O-hydroxycinnamoyltransferase | Caffeoyl-CoA + Cyanin <=> CoA + Cyanidin 3-glucoside 5-caffeoylglucoside | cytosol | 2.3.1.153 | 1423817_._3_._peg_._980 | -
hydroxycinnamoyl-CoA:anthocyanidin 3,5-diglucoside 5-O-glucoside-6'''-O-hydroxycinnamoyltransferase | Caffeoyl-CoA + Delphin <=> CoA + Delphinidin 3-glucoside 5-caffoyl-glucoside | cytosol | 2.3.1.153 | 1423817_._3_._peg_._980 | -
hydroxycinnamoyl-CoA:anthocyanidin 3,5-diglucoside 5-O-glucoside-6'''-O-hydroxycinnamoyltransferase | 4-Coumaroyl-CoA + Delphin <=> CoA + Delphinidin 3-O-beta-D-glucoside 5-O-(6-coumaroyl-beta-D-glucoside) | cytosol | 2.3.1.153 | 1423817_._3_._peg_._980 | -
hydroxycinnamoyl-CoA:anthocyanidin 3,5-diglucoside 5-O-glucoside-6'''-O-hydroxycinnamoyltransferase | Caffeoyl-CoA + Pelargonin <=> CoA + Pelargonidin 3-glucoside 5-caffeoylglucoside | cytosol | 2.3.1.153 | 1423817_._3_._peg_._980 | -
hydroxycinnamoyl-CoA:anthocyanidin 3,5-diglucoside 5-O-glucoside-6'''-O-hydroxycinnamoyltransferase | 4-Coumaroyl-CoA + Cyanin <=> CoA + Cyanidin 3-O-beta-D-glucoside 5-O-(6-coumaroyl-beta-D-glucoside) | cytosol | 2.3.1.153 | 1423817_._3_._peg_._980 | -

Subsystem: Anthocyanin biosynthesis